One subsystem of AGORA2 Salmonella enterica subsp enterica serovar Newport str CVM 19470, a genome-scale metabolic model of Salmonella enterica subsp enterica serovar Newport str CVM 19470, version 2.01: 22 reactions and 37 genes.

1. Aminoacetone:Oxygen Oxidoreductase (Deaminating) (Flavin-Containing), EC 1.4.3.21, 1.4.3.4, 1.4.3.6
   ammonioacetone + Water + O2 => Hydrogen peroxide + methylglyoxal + Ammonium  (cytosol)
   Genes: WP_001094307.1

2. aspartate kinase, irreversible
   L-aspartate + ATP => 4-Phospho-L-aspartate + ADP  (cytosol)
   Genes: 858312.3.2653.peg or 858312.3.3139.peg or 858312.3.4548.peg

3. aspartate-semialdehyde dehydrogenase, EC 1.2.1.11
   L-Aspartate 4-semialdehyde + Nicotinamide adenine dinucleotide phosphate + hydrogenphosphate <=> 4-Phospho-L-aspartate + proton + Nicotinamide adenine dinucleotide phosphate - reduced  (cytosol)
   Genes: 858312.3.1332_2.peg

4. Choline sulfate sulfohydrolase, EC 3.1.6.6
   Choline sulfate + Water => Choline + proton + sulfate  (cytosol)
   Genes: SEEN470_RS26475

5. choline dehydrogenase, EC 1.1.1.-, 1.1.1.1
   Choline + Nicotinamide adenine dinucleotide => betaine aldehyde + proton + Nicotinamide adenine dinucleotide - reduced  (cytosol)
   Genes: WP_000152557.1 or SEEN470_RS41390 or SEEN470_RS39655 or SEEN470_RS42265 or WP_000864924.1

6. homoserine dehydrogenase (NADH), EC 1.1.1.3
   L-homoserine + Nicotinamide adenine dinucleotide <=> L-Aspartate 4-semialdehyde + proton + Nicotinamide adenine dinucleotide - reduced  (cytosol)
   Genes: 858312.3.2653_1.peg or 858312.3.4548_1.peg

7. homoserine dehydrogenase (NADPH), EC 1.1.1.3
   L-homoserine + Nicotinamide adenine dinucleotide phosphate <=> L-Aspartate 4-semialdehyde + proton + Nicotinamide adenine dinucleotide phosphate - reduced  (cytosol)
   Genes: 858312.3.2653.peg or 858312.3.4548.peg

8. homoserine kinase, EC 2.7.1.39
   ATP + L-homoserine => ADP + proton + O-phosphonato-L-homoserine(2-)  (cytosol)
   Genes: 858312.3.2654_6.peg

9. Threonine Synthase, EC 4.2.3.1
   Water + O-phosphonato-L-homoserine(2-) => hydrogenphosphate + L-threonine  (cytosol)
   Genes: 858312.3.2655.peg

10. Threonine aldolase
   L-threonine => Acetaldehyde + Glycine  (cytosol)
   Genes: 858312.3.388.peg

11. glycine-cleavage complex, EC 1.4.4.2
   Glycine + proton + Lipoylprotein => S-Aminomethyldihydrolipoylprotein + Carbon dioxide  (cytosol)
   Genes: SEEN470_RS28065

12. glycine cleavage complex, EC 2.1.2.10
   S-Aminomethyldihydrolipoylprotein + 5,6,7,8-Tetrahydrofolate => Dihydrolipolprotein + 5,10-Methylenetetrahydrofolate + Ammonium  (cytosol)
   Genes: (SEEN470_RS28075 and SEEN470_RS28070) or (SEEN470_RS37310 or WP_001028589.1)

13. glycine-cleavage complex, EC 1.8.1.4
   Dihydrolipolprotein + Nicotinamide adenine dinucleotide => proton + Lipoylprotein + Nicotinamide adenine dinucleotide - reduced  (cytosol)
   Genes: (SEEN470_RS28070 and SEEN470_RS28065) or (unknown gene and SEEN470_RS28070 and unknown gene) or WP_000972963.1

14. Glycine Hydroxymethyltransferase, Reversible, EC 2.1.2.1
   L-serine + 5,6,7,8-Tetrahydrofolate <=> Glycine + Water + 5,10-Methylenetetrahydrofolate  (cytosol)
   Genes: 858312.3.2889.peg

15. glycine C-acetyltransferase irreversible
   Acetyl-CoA + Glycine => L-2-amino-3-oxobutanoic acid + Coenzyme A  (cytosol)
   Genes: 858312.3.1970_4.peg

16. L-threonine dehydrogenase, EC 1.1.1.103
   Nicotinamide adenine dinucleotide + L-threonine => L-2-amino-3-oxobutanoic acid + proton + Nicotinamide adenine dinucleotide - reduced  (cytosol)
   Genes: 858312.3.241.peg

17. L-Threonine Deaminase, EC 4.3.1.19
   L-threonine => 2-Oxobutanoate + Ammonium  (cytosol)
   Genes: 858312.3.1020_2.peg or 858312.3.2527_3.peg

18. O-carbamoyl-L-serine ammonia-lyase (decarboxylating; pyruvate-forming)
   Water + proton + O-Carbamoyl-L-serine <=> Carbon dioxide + 2 Ammonium + Pyruvate  (cytosol)
   Genes: WP_000624277.1 or WP_001673731.1 or WP_000626381.1

19. 3-Phospho-D-glycerateNAD+ 2-oxidoreductase, EC 1.1.1.95
   3-Phospho-D-glycerate + Nicotinamide adenine dinucleotide <=> 3-phosphonatooxypyruvate(3-) + proton + Nicotinamide adenine dinucleotide - reduced  (cytosol)
   Genes: 858312.3.825.peg

20. Phosphoserine Transaminase, EC 2.6.1.52
   3-phosphonatooxypyruvate(3-) + L-glutamate => 2-Oxoglutarate + O-Phospho-L-serine  (cytosol)
   Genes: 858312.3.185_2.peg

21. Phosphoserine Phosphatase (L-Serine), EC 3.1.3.3
   Water + O-Phospho-L-serine => hydrogenphosphate + L-serine  (cytosol)
   Genes: 858312.3.1239_4.peg or 858312.3.2630_4.peg or 858312.3.2631_4.peg

22. d_Serine deaminase, EC 4.3.1.18
   D-serine => Ammonium + Pyruvate  (cytosol)
   Genes: WP_000427990.1 or SEEN470_RS40480

Subsystem: Glycine, serine, alanine, and threonine metabolism